Peptide metabolism in Enterococcus faecalis Merz96
Subsystem of AGORA2 Enterococcus faecalis Merz96, a genome-scale metabolic model of Enterococcus faecalis Merz96, version 2.01. It holds 18 reactions and 2 genes.

reaction | equation | compartment | EC | gene rule | PMID
Hydrolysis of L-alanyl-L-aspartate | L-alanyl-L-aspartate + H2O ⇌ L-alanine + L-aspartate | cytosol | 3.4.11.23 | EFGG_RS15960 or EFGG_RS09680 | -
Hydrolysis of L-alanyl-L-glutamine | L-alanyl-L-glutamine + H2O ⇌ L-alanine + L-glutamine | cytosol | 3.4.11.23 | EFGG_RS15960 or EFGG_RS09680 | -
Hydrolysis of L-alanyl-L-glutamate | L-alanyl-L-glutamate + H2O ⇌ L-alanine + L-glutamate | cytosol | 3.4.11.23 | EFGG_RS15960 or EFGG_RS09680 | -
Hydrolysis of L-alanylglycine | L-alanylglycine + H2O ⇌ L-alanine + Glycine | cytosol | 3.4.11.23 | EFGG_RS15960 or EFGG_RS09680 | -
Hydrolysis of L-alanyl-L-histidine | L-alanyl-L-histidine + H2O ⇌ L-alanine + L-histidine | cytosol | 3.4.11.23 | EFGG_RS15960 or EFGG_RS09680 | -
Hydrolysis of L-alanyl-L-leucine | L-alanyl-L-leucine + H2O ⇌ L-alanine + L-leucine | cytosol | 3.4.11.23 | EFGG_RS15960 or EFGG_RS09680 | -
Hydrolysis of L-alanyl-L-threonine | L-alanyl-L-threonine + H2O ⇌ L-alanine + L-threonine | cytosol | 3.4.11.23 | EFGG_RS15960 or EFGG_RS09680 | -
Hydrolysis of L-methionyl-L-alanine | H2O + L-methionyl-L-alanine ⇌ L-alanine + L-methionine | cytosol | 3.4.11.23 | EFGG_RS15960 or EFGG_RS09680 | -
Hydrolysis of Glycyl-L-methionine | Glycyl-L-methionine + H2O ⇌ Glycine + L-methionine | cytosol | 3.4.11.23 | EFGG_RS15960 or EFGG_RS09680 | -
Hydrolysis of Glycyl-L-asparagine | Glycyl-L-asparagine + H2O ⇌ L-asparagine + Glycine | cytosol | 3.4.11.23 | EFGG_RS15960 or EFGG_RS09680 | -
Hydrolysis of Glycyl-L-aspartate | Glycyl-L-aspartate + H2O ⇌ L-aspartate + Glycine | cytosol | 3.4.11.23 | EFGG_RS15960 or EFGG_RS09680 | -
Hydrolysis of Glycyl-L-glutamine | Glycyl-L-glutamine + H2O ⇌ L-glutamine + Glycine | cytosol | 3.4.11.23 | EFGG_RS15960 or EFGG_RS09680 | -
Hydrolysis of Glycyl-L-glutamate | Glycyl-L-glutamate + H2O ⇌ L-glutamate + Glycine | cytosol | 3.4.11.23 | EFGG_RS15960 or EFGG_RS09680 | -
Hydrolysis of Glycylleucine | Glycylleucine + H2O ⇌ Glycine + L-leucine | cytosol | 3.4.11.2 | EFGG_RS15960 or EFGG_RS09680 | -
Hydrolysis of Glycylphenylalanine | Glycylphenylalanine + H2O ⇌ Glycine + L-phenylalanine | cytosol | 3.4.11.2 | EFGG_RS15960 or EFGG_RS09680 | -
Hydrolysis of Prolylglycine | Glycylproline + H2O ⇌ Glycine + L-proline | cytosol | 3.4.13.18 | EFGG_RS15960 or EFGG_RS09680 | -
Hydrolysis of Glycyl-L-tyrosine | Glycyl-L-tyrosine + H2O ⇌ Glycine + L-tyrosine | cytosol | 3.4.11.23 | EFGG_RS15960 or EFGG_RS09680 | -
Gly-Cys aminopeptidase | Gly-Cys + H2O → L-cysteine + Glycine | cytosol | - | EFGG_RS15960 or EFGG_RS09680 | -

Genes: EFGG_RS15960, EFGG_RS09680